One subsystem of 263.91 (emmamglass/Bacterial_Pathogens_GENRE_Database), a genome-scale metabolic model of Francisella tularensis: 14 reactions and 15 genes.
The model file names no subsystems; reactions are grouped by the subsystem or pathway that their identifiers have in BiGG, VMH, KEGG or MetaCyc, so a group may be only a fragment of its pathway.
Identifiers like sera:Ser39006_000710 are KEGG genes, often of other species, which seem to stand in for this genome's matching genes.

reaction | equation | compartment | EC | gene rule | PMID
Ribokinase | D-Ribose + ATP <=> ribose-5-phosphate + ADP + H+ | cytosol | 2.7.1.15 | sera:Ser39006_000710 or hmc:HYPMC_2629 | -
5-phosphoribose isomerase | ribose-5-phosphate <=> D-Ribulose5-phosphate | cytosol | 5.3.1.6 | ftu:FTT_1208 | -
Erythrose-4-Phosphate Epimerase | D-Ribulose5-phosphate <=> D-Xylulose5-phosphate | cytosol | 5.1.3.1 | ftl:FTL_1432 | -
Transketolase | D-Xylulose5-phosphate + alpha-D-Ribose 5-phosphate <=> Glyceraldehyde3-phosphate + Sedoheptulose7-phosphate | cytosol | 2.2.1.1 | ftl:FTL_1145 | -
Transaldolase | Glyceraldehyde3-phosphate + Sedoheptulose7-phosphate <=> D-Erythrose4-phosphate + D-fructose-6-phosphate | cytosol | 2.2.1.2 | fto:X557_05740 | -
D-Fructose 6-phosphate:D-glyceraldehyde-3-phosphate glycolaldehyde transferase | D-Xylulose5-phosphate + D-Erythrose4-phosphate <=> Glyceraldehyde3-phosphate + 6-O-phosphonato-beta-D-fructofuranose | cytosol | 2.2.1.1 | ftl:FTL_1145 | -
2-Deoxy-D-Ribose-5-Phosphate Acetaldehyde-Lyase (D-Glyceraldehyde-3-Phosphate-Forming) | deoxyribose-5-phosphate <=> Acetaldehyde + Glyceraldehyde3-phosphate | cytosol | 4.1.2.4 | ftl:FTL_1663 | -
Phosphogluconate Dehydrogenase (Decarboxylating) | 6-Phospho-D-gluconate + NADP <=> NADPH + CO2 + D-Ribulose5-phosphate | cytosol | 1.1.1.351, 1.1.1.44 | snu:SPNA45_01674 | -
5-phosphoribose pyrophosphorylase | ATP + ribose-5-phosphate <=> AMP + H+ + PRPP | cytosol | 2.7.6.1 | ftl:FTL_0949 | -
Phosphoglucomutase | Ribose 1-phosphate <=> alpha-D-Ribose 5-phosphate | cytosol | 5.4.2.2, 5.4.2.7 | ftl:FTL_1664 or scou:SCORR_v1c07590 or fto:X557_02605 | -
2-Deoxy-D-ribose 1-phosphate 1,5-phosphomutase | deoxyribose-1-phosphate <=> deoxyribose-5-phosphate | cytosol | 5.4.2.7 | ftl:FTL_1664 | -
Deoxyribokinase | deoxyribose-5-phosphate + ADP + H+ <=> Thyminose + ATP | cytosol | 2.7.1.15 | sera:Ser39006_000710 or hmc:HYPMC_2629 | -
ATP:(R)-glycerate 2-phosphotransferase | Glycerate + ATP <=> ADP + H+ + 2-Phospho-D-glycerate | cytosol | 2.7.1.-, 2.7.1.165, 2.7.1.31 | ftc:DA46_1293 or ftn:FTN_0674 | -
D-Glucono-1,5-lactone lactonohydrolase | Gluconolactone + H2O <=> GLCN + H+ | cytosol | 3.1.1.17 | gmr:GmarT_39380 | -

Genes: sera:Ser39006_000710, hmc:HYPMC_2629, ftl:FTL_1664, scou:SCORR_v1c07590, fto:X557_02605, ftl:FTL_1432, ftu:FTT_1208, fto:X557_05740, ftc:DA46_1293, ftn:FTN_0674, gmr:GmarT_39380, ftl:FTL_1145, ftl:FTL_1663, snu:SPNA45_01674, ftl:FTL_0949

Subsystem: Pentose phosphate pathway